Pathway: Biosynthesis of secondary metabolites - Riemerella anatipestifer RA-CH-2 (part 1 of 2)
KEGG pathway rae01110
Organism: Riemerella anatipestifer RA-CH-2 (Prokaryotes > Bacteria > Bacteroidota > Riemerella)
Derived from the reference map by orthology, which does not show that the pathway is active here.
Class: Pathway map

[Heme biosynthesis, plants and bacteria, glutamate => heme (module M00121, complete in this genome)]
1. L-Glutamate <=> L-Glutamyl-tRNA(Glu). tRNA(Glu) + L-Glutamate + ATP <=> L-Glutamyl-tRNA(Glu) + Diphosphate + AMP (R05578, EC 6.1.1.17, 6.1.1.24). Catalysed by glutamyl-tRNA synthetase: G148_0776.
2. L-Glutamyl-tRNA(Glu) <=> (S)-4-Amino-5-oxopentanoate. L-Glutamyl-tRNA(Glu) + NADPH + H+ <=> (S)-4-Amino-5-oxopentanoate + tRNA(Glu) + NADP+ (R04109, EC 1.2.1.70). Catalysed by glutamyl-tRNA reductase: G148_0236.
3. (S)-4-Amino-5-oxopentanoate <=> 5-Aminolevulinate. 5-Aminolevulinate <=> (S)-4-Amino-5-oxopentanoate (R02272, EC 5.4.3.8). Catalysed by glutamate-1-semialdehyde 2,1-aminomutase: G148_1868.
4. 5-Aminolevulinate <=> Porphobilinogen. 2 5-Aminolevulinate <=> Porphobilinogen + 2 H2O (R00036, EC 4.2.1.24). Catalysed by porphobilinogen synthase: G148_0988.
5. Porphobilinogen <=> Hydroxymethylbilane. 4 Porphobilinogen + H2O <=> Hydroxymethylbilane + 4 Ammonia (R00084, EC 2.5.1.61). Catalysed by hydroxymethylbilane synthase: G148_0237.
6. Hydroxymethylbilane <=> Uroporphyrinogen III. Hydroxymethylbilane <=> Uroporphyrinogen III + H2O (R03165, EC 4.2.1.75). Catalysed by uroporphyrinogen-III synthase: G148_0238, G148_0397.
7. Uroporphyrinogen III <=> Coproporphyrinogen III. Uroporphyrinogen III <=> Coproporphyrinogen III + 4 CO2 (R03197, EC 4.1.1.37). Catalysed by uroporphyrinogen decarboxylase: G148_0239.
8. Coproporphyrinogen III <=> Protoporphyrinogen IX. Coproporphyrinogen III + 2 S-Adenosyl-L-methionine <=> Protoporphyrinogen IX + 2 CO2 + 2 L-Methionine + 2 5'-Deoxyadenosine (R06895, EC 1.3.98.3). Catalysed by oxygen-independent coproporphyrinogen III oxidase: G148_1266.
9. Protoporphyrinogen IX => Protoporphyrin. Protoporphyrinogen IX + 3 Acceptor <=> Protoporphyrin + 3 Reduced acceptor (R12605, EC 1.3.99.-). Catalysed by protoporphyrinogen IX oxidase: G148_1533.
10. Protoporphyrin <=> Heme. Protoporphyrin + Fe2+ <=> Heme + 2 H+ (R00310, EC 4.98.1.1). Catalysed by protoporphyrin/coproporphyrin ferrochelatase: G148_0147.

[Tryptophan biosynthesis, chorismate => tryptophan (module M00023, complete in this genome)]
1. Chorismate <=> Anthranilate. Chorismate + Ammonia <=> Anthranilate + Pyruvate + H2O (R00985, EC 4.1.3.27). Catalysed by anthranilate synthase component I: G148_1387; anthranilate synthase component II: G148_1388. Alternatively: Chorismate + L-Glutamine <=> Anthranilate + Pyruvate + L-Glutamate (R00986, EC 4.1.3.27). Catalysed by anthranilate synthase component I: G148_1387; anthranilate synthase component II: G148_1388.
2. Anthranilate <=> N-(5-Phospho-D-ribosyl)anthranilate. N-(5-Phospho-D-ribosyl)anthranilate + Diphosphate <=> Anthranilate + 5-Phospho-alpha-D-ribose 1-diphosphate (R01073, EC 2.4.2.18). Catalysed by anthranilate phosphoribosyltransferase: G148_1389.
3. N-(5-Phospho-D-ribosyl)anthranilate <=> 1-(2-Carboxyphenylamino)-1-deoxy-D-ribulose 5-phosphate (R03509, EC 5.3.1.24). Catalysed by phosphoribosylanthranilate isomerase: G148_1392.
4. 1-(2-Carboxyphenylamino)-1-deoxy-D-ribulose 5-phosphate <=> Indoleglycerol phosphate. 1-(2-Carboxyphenylamino)-1-deoxy-D-ribulose 5-phosphate <=> Indoleglycerol phosphate + CO2 + H2O (R03508, EC 4.1.1.48). Catalysed by indole-3-glycerol phosphate synthase: G148_1391.
5. Indoleglycerol phosphate <=> L-Tryptophan. L-Serine + Indoleglycerol phosphate <=> L-Tryptophan + D-Glyceraldehyde 3-phosphate + H2O (R02722, EC 4.2.1.20). Catalysed by tryptophan synthase alpha chain: G148_1395; tryptophan synthase beta chain: G148_1393.

[dTDP-L-Rha biosynthesis, Glc-1P => dTDP-L-Rha (module M00793, complete in this genome)]
1. D-Glucose 1-phosphate <=> dTDP-glucose. dTTP + D-Glucose 1-phosphate <=> Diphosphate + dTDP-glucose (R02328, EC 2.7.7.24). Catalysed by glucose-1-phosphate thymidylyltransferase: G148_0104, G148_0883.
2. dTDP-glucose <=> dTDP-4-oxo-6-deoxy-D-glucose. dTDP-glucose <=> dTDP-4-oxo-6-deoxy-D-glucose + H2O (R06513, EC 4.2.1.46). Catalysed by dTDP-glucose 4,6-dehydratase: G148_0882.
3. dTDP-4-oxo-6-deoxy-D-glucose <=> dTDP-4-dehydro-beta-L-rhamnose (R06514, EC 5.1.3.13). Catalysed by dTDP-4-dehydrorhamnose 3,5-epimerase: G148_0881.
4. dTDP-4-dehydro-beta-L-rhamnose <=> dTDP-L-rhamnose. dTDP-L-rhamnose + NADP+ <=> dTDP-4-dehydro-beta-L-rhamnose + NADPH + H+ (R02777, EC 1.1.1.133). Catalysed by dTDP-4-dehydrorhamnose reductase: G148_0555.

[C10-C20 isoprenoid biosynthesis, bacteria (module M00364, complete in this genome)]
1. Dimethylallyl diphosphate + Isopentenyl diphosphate <=> Geranyl diphosphate. Dimethylallyl diphosphate + Isopentenyl diphosphate <=> Diphosphate + Geranyl diphosphate (R01658, EC 2.5.1.1). Catalysed by geranylgeranyl diphosphate synthase, type II: G148_1136.
2. Geranyl diphosphate + Isopentenyl diphosphate <=> trans,trans-Farnesyl diphosphate. Geranyl diphosphate + Isopentenyl diphosphate <=> Diphosphate + trans,trans-Farnesyl diphosphate (R02003, EC 2.5.1.10). Catalysed by geranylgeranyl diphosphate synthase, type II: G148_1136.
3. trans,trans-Farnesyl diphosphate + Isopentenyl diphosphate <=> Geranylgeranyl diphosphate. trans,trans-Farnesyl diphosphate + Isopentenyl diphosphate <=> Diphosphate + Geranylgeranyl diphosphate (R02061, EC 2.5.1.29). Catalysed by geranylgeranyl diphosphate synthase, type II: G148_1136.

[Cysteine biosynthesis, serine => cysteine (module M00021, complete in this genome)]
1. L-Serine <=> O-Acetyl-L-serine. L-Serine + Acetyl-CoA <=> O-Acetyl-L-serine + CoA (R00586, EC 2.3.1.30). Catalysed by serine O-acetyltransferase: G148_0762, G148_1959.
2. O-Acetyl-L-serine + Hydrogen sulfide <=> L-Cysteine. O-Acetyl-L-serine + Hydrogen sulfide <=> L-Cysteine + Acetate (R00897, EC 2.5.1.47). Catalysed by cysteine synthase: G148_1958.

[Riboflavin biosynthesis, plants and bacteria, GTP => riboflavin/FMN/FAD (module M00125, partly present)]
1. GTP <=> 2,5-Diamino-6-(5-phospho-D-ribosylamino)pyrimidin-4(3H)-one. GTP + 4 H2O <=> Formate + 2,5-Diamino-6-(5-phospho-D-ribosylamino)pyrimidin-4(3H)-one + 2 Orthophosphate (R00425, EC 3.5.4.25). Catalysed by GTP cyclohydrolase II: G148_0097; 3,4-dihydroxy 2-butanone 4-phosphate synthase / GTP cyclohydrolase II: G148_2021.
2. 2,5-Diamino-6-(5-phospho-D-ribosylamino)pyrimidin-4(3H)-one <=> 5-Amino-6-(5'-phosphoribosylamino)uracil. 2,5-Diamino-6-(5-phospho-D-ribosylamino)pyrimidin-4(3H)-one + H2O <=> 5-Amino-6-(5'-phosphoribosylamino)uracil + Ammonia (R03459, EC 3.5.4.26). Catalysed by diaminohydroxyphosphoribosylaminopyrimidine deaminase / 5-amino-6-(5-phosphoribosylamino)uracil reductase: G148_1926.
3. 5-Amino-6-(5'-phosphoribosylamino)uracil <=> 5-Amino-6-(5'-phospho-D-ribitylamino)uracil. 5-Amino-6-(5'-phospho-D-ribitylamino)uracil + NADP+ <=> 5-Amino-6-(5'-phosphoribosylamino)uracil + NADPH + H+ (R03458, EC 1.1.1.193). Catalysed by diaminohydroxyphosphoribosylaminopyrimidine deaminase / 5-amino-6-(5-phosphoribosylamino)uracil reductase: G148_1926.
4. 5-Amino-6-(5'-phospho-D-ribitylamino)uracil <=> 5-Amino-6-(1-D-ribitylamino)uracil. Reaction R07280. No gene is listed for this step.
5. New starting compound: D-Ribulose 5-phosphate <=> L-3,4-Dihydroxybutan-2-one 4-phosphate. D-Ribulose 5-phosphate <=> L-3,4-Dihydroxybutan-2-one 4-phosphate + Formate (R07281, EC 4.1.99.12). Catalysed by 3,4-dihydroxy 2-butanone 4-phosphate synthase / GTP cyclohydrolase II: G148_2021.
6. 5-Amino-6-(1-D-ribitylamino)uracil + L-3,4-Dihydroxybutan-2-one 4-phosphate <=> 6,7-Dimethyl-8-(D-ribityl)lumazine. 5-Amino-6-(1-D-ribitylamino)uracil + L-3,4-Dihydroxybutan-2-one 4-phosphate <=> 6,7-Dimethyl-8-(D-ribityl)lumazine + 2 H2O + Orthophosphate (R04457, EC 2.5.1.78). Catalysed by 6,7-dimethyl-8-ribityllumazine synthase: G148_0402.
7. 6,7-Dimethyl-8-(D-ribityl)lumazine <=> Riboflavin. 2 6,7-Dimethyl-8-(D-ribityl)lumazine <=> Riboflavin + 5-Amino-6-(1-D-ribitylamino)uracil (R00066, EC 2.5.1.9). Catalysed by riboflavin synthase: G148_0610.
8. Riboflavin <=> FMN. ATP + Riboflavin <=> ADP + FMN (R00549, EC 2.7.1.26). Catalysed by riboflavin kinase / FMN adenylyltransferase: G148_1881.
9. FMN <=> FAD. ATP + FMN <=> Diphosphate + FAD (R00161, EC 2.7.7.2). Catalysed by riboflavin kinase / FMN adenylyltransferase: G148_1881.

[Menaquinone biosynthesis, chorismate (+ polyprenyl-PP) => menaquinol (module M00116, partly present)]
1. Chorismate <=> Isochorismate (R01717, EC 5.4.4.2). Catalysed by isochorismate synthase: G148_1891.
2. Isochorismate <=> 2-Succinyl-5-enolpyruvyl-6-hydroxy-3-cyclohexene-1-carboxylate. Isochorismate + 2-Oxoglutarate <=> 2-Succinyl-5-enolpyruvyl-6-hydroxy-3-cyclohexene-1-carboxylate + CO2 (R08165, EC 2.2.1.9). Catalysed by 2-succinyl-5-enolpyruvyl-6-hydroxy-3-cyclohexene-1-carboxylate synthase: G148_0525.
3. 2-Succinyl-5-enolpyruvyl-6-hydroxy-3-cyclohexene-1-carboxylate <=> (1R,6R)-6-Hydroxy-2-succinylcyclohexa-2,4-diene-1-carboxylate. Reaction R08166. No gene is listed for this step.
4. (1R,6R)-6-Hydroxy-2-succinylcyclohexa-2,4-diene-1-carboxylate <=> 2-Succinylbenzoate. 2-Succinylbenzoate + H2O <=> (1R,6R)-6-Hydroxy-2-succinylcyclohexa-2,4-diene-1-carboxylate (R04031, EC 4.2.1.113). Catalysed by o-succinylbenzoate synthase: G148_1002.
5. 2-Succinylbenzoate <=> 2-Succinylbenzoyl-CoA. ATP + 2-Succinylbenzoate + CoA <=> AMP + Diphosphate + 2-Succinylbenzoyl-CoA (R04030, EC 6.2.1.26). Catalysed by o-succinylbenzoate---CoA ligase: G148_0919.
6. 2-Succinylbenzoyl-CoA <=> 1,4-Dihydroxy-2-naphthoyl-CoA. 2-Succinylbenzoyl-CoA <=> 1,4-Dihydroxy-2-naphthoyl-CoA + H2O (R07263, EC 4.1.3.36). Catalysed by naphthoate synthase: G148_1330.
7. 1,4-Dihydroxy-2-naphthoyl-CoA <=> 1,4-Dihydroxy-2-naphthoate. 1,4-Dihydroxy-2-naphthoyl-CoA + H2O <=> 1,4-Dihydroxy-2-naphthoate + CoA (R07262, EC 3.1.2.28). Catalysed by 1,4-dihydroxy-2-naphthoyl-CoA hydrolase: G148_1892.
8. 1,4-Dihydroxy-2-naphthoate + all-trans-Polyprenyl diphosphate <=> Demethylmenaquinol. all-trans-Polyprenyl diphosphate + 1,4-Dihydroxy-2-naphthoate <=> Demethylmenaquinol + Diphosphate + CO2 (R10757, EC 2.5.1.74). Catalysed by 1,4-dihydroxy-2-naphthoate polyprenyltransferase: G148_1329.
9. Demethylmenaquinol <=> Menaquinol. Demethylmenaquinol + S-Adenosyl-L-methionine <=> Menaquinol + S-Adenosyl-L-homocysteine (R09736, EC 2.1.1.163). Catalysed by demethylmenaquinone methyltransferase / 2-methoxy-6-polyprenyl-1,4-benzoquinol methylase: G148_1579.

[Lysine biosynthesis, DAP aminotransferase pathway, aspartate => lysine (module M00527, partly present)]
1. L-Aspartate <=> 4-Phospho-L-aspartate. ATP + L-Aspartate <=> ADP + 4-Phospho-L-aspartate (R00480, EC 2.7.2.4). Catalysed by aspartate kinase: G148_1000; bifunctional aspartokinase / homoserine dehydrogenase 1: G148_2012.
2. 4-Phospho-L-aspartate <=> L-Aspartate 4-semialdehyde. L-Aspartate 4-semialdehyde + Orthophosphate + NADP+ <=> 4-Phospho-L-aspartate + NADPH + H+ (R02291, EC 1.2.1.11). Catalysed by aspartate-semialdehyde dehydrogenase: G148_0540.
3. L-Aspartate 4-semialdehyde <=> (2S,4S)-4-Hydroxy-2,3,4,5-tetrahydrodipicolinate. L-Aspartate 4-semialdehyde + Pyruvate <=> (2S,4S)-4-Hydroxy-2,3,4,5-tetrahydrodipicolinate + H2O (R10147, EC 4.3.3.7). Catalysed by 4-hydroxy-tetrahydrodipicolinate synthase: G148_1608.
4. (2S,4S)-4-Hydroxy-2,3,4,5-tetrahydrodipicolinate <=> 2,3,4,5-Tetrahydrodipicolinate. 2,3,4,5-Tetrahydrodipicolinate + NAD+ + H2O <=> (2S,4S)-4-Hydroxy-2,3,4,5-tetrahydrodipicolinate + NADH + H+ (R04198, EC 1.17.1.8). Catalysed by 4-hydroxy-tetrahydrodipicolinate reductase: G148_1505. Alternatively: 2,3,4,5-Tetrahydrodipicolinate + NADP+ + H2O <=> (2S,4S)-4-Hydroxy-2,3,4,5-tetrahydrodipicolinate + NADPH + H+ (R04199, EC 1.17.1.8). Catalysed by 4-hydroxy-tetrahydrodipicolinate reductase: G148_1505.
5. 2,3,4,5-Tetrahydrodipicolinate <=> LL-2,6-Diaminoheptanedioate. Reaction R07613. No gene is listed for this step.
6. LL-2,6-Diaminoheptanedioate <=> meso-2,6-Diaminoheptanedioate (R02735, EC 5.1.1.7). Catalysed by diaminopimelate epimerase: G148_1187.
7. meso-2,6-Diaminoheptanedioate <=> L-Lysine. meso-2,6-Diaminoheptanedioate <=> L-Lysine + CO2 (R00451, EC 4.1.1.20). Catalysed by diaminopimelate decarboxylase: G148_0593.

[Shikimate pathway, phosphoenolpyruvate + erythrose-4P => chorismate (module M00022, partly present)]
1. Phosphoenolpyruvate + D-Erythrose 4-phosphate <=> 2-Dehydro-3-deoxy-D-arabino-heptonate 7-phosphate. Reaction R01826. No gene is listed for this step.
2. 2-Dehydro-3-deoxy-D-arabino-heptonate 7-phosphate <=> 3-Dehydroquinate. 2-Dehydro-3-deoxy-D-arabino-heptonate 7-phosphate <=> 3-Dehydroquinate + Orthophosphate (R03083, EC 4.2.3.4). Catalysed by 3-dehydroquinate synthase: G148_1807.
3. 3-Dehydroquinate <=> 3-Dehydroshikimate. 3-Dehydroquinate <=> 3-Dehydroshikimate + H2O (R03084, EC 4.2.1.10). Catalysed by 3-dehydroquinate dehydratase II: G148_0422.
4. 3-Dehydroshikimate <=> Shikimate. Reaction R02413. No gene is listed for this step.
5. Shikimate <=> Shikimate 3-phosphate. ATP + Shikimate <=> ADP + Shikimate 3-phosphate (R02412, EC 2.7.1.71). Catalysed by shikimate kinase: G148_1127.
6. Shikimate 3-phosphate <=> 5-O-(1-Carboxyvinyl)-3-phosphoshikimate. Phosphoenolpyruvate + Shikimate 3-phosphate <=> Orthophosphate + 5-O-(1-Carboxyvinyl)-3-phosphoshikimate (R03460, EC 2.5.1.19). Catalysed by 3-phosphoshikimate 1-carboxyvinyltransferase: G148_0854.
7. 5-O-(1-Carboxyvinyl)-3-phosphoshikimate <=> Chorismate. 5-O-(1-Carboxyvinyl)-3-phosphoshikimate <=> Chorismate + Orthophosphate (R01714, EC 4.2.3.5). Catalysed by chorismate synthase: G148_1085.

[Glyoxylate cycle (module M00012, partly present)]
1. Acetyl-CoA + Oxaloacetate <=> Citrate. Citrate + CoA <=> Acetyl-CoA + H2O + Oxaloacetate (R00351, EC 2.3.3.1). Catalysed by citrate synthase: G148_0743.
2. Citrate <=> cis-Aconitate. Citrate <=> cis-Aconitate + H2O (R01325, EC 4.2.1.3). Catalysed by aconitate hydratase A / 2-methylisocitrate dehydratase: G148_1786.
3. cis-Aconitate <=> Isocitrate. Isocitrate <=> cis-Aconitate + H2O (R01900, EC 4.2.1.3). Catalysed by aconitate hydratase A / 2-methylisocitrate dehydratase: G148_1786.
4. Isocitrate <=> Glyoxylate. Reaction R00479. No gene is listed for this step.
5. Acetyl-CoA + Glyoxylate => (S)-Malate. Reaction R00472 or R00473 then R10612. No gene is listed for this step.
6. (S)-Malate <=> Oxaloacetate. (S)-Malate + NAD+ <=> Oxaloacetate + NADH + H+ (R00342, EC 1.1.1.37). Catalysed by malate dehydrogenase: G148_0992.

[Pantothenate biosynthesis, valine/L-aspartate => pantothenate (module M00119, partly present)]
1. L-Valine <=> 3-Methyl-2-oxobutanoic acid. L-Valine + 2-Oxoglutarate <=> 3-Methyl-2-oxobutanoic acid + L-Glutamate (R01214, EC 2.6.1.42). Catalysed by branched-chain amino acid aminotransferase: G148_1877.
2. 3-Methyl-2-oxobutanoic acid <=> 2-Dehydropantoate. 5,10-Methylenetetrahydrofolate + 3-Methyl-2-oxobutanoic acid + H2O <=> Tetrahydrofolate + 2-Dehydropantoate (R01226, EC 2.1.2.11). Catalysed by 3-methyl-2-oxobutanoate hydroxymethyltransferase: G148_0053.
3. 2-Dehydropantoate <=> (R)-Pantoate. Reaction R02472. No gene is listed for this step.
4. New starting compound: L-Aspartate <=> beta-Alanine. L-Aspartate <=> beta-Alanine + CO2 (R00489, EC 4.1.1.11). Catalysed by aspartate 1-decarboxylase: G148_1092.
5. (R)-Pantoate + beta-Alanine <=> Pantothenate. ATP + (R)-Pantoate + beta-Alanine <=> AMP + Diphosphate + Pantothenate (R02473, EC 6.3.2.1). Catalysed by pantoate--beta-alanine ligase: G148_1947.

[Threonine biosynthesis, aspartate => homoserine => threonine (module M00018, partly present)]
1. L-Aspartate <=> 4-Phospho-L-aspartate. Reaction R00480 (G148_1000, G148_2012), as in step 1 of module M00527.
2. 4-Phospho-L-aspartate <=> L-Aspartate 4-semialdehyde. Reaction R02291 (G148_0540), as in step 2 of module M00527.
3. L-Aspartate 4-semialdehyde <=> L-Homoserine. L-Homoserine + NAD+ <=> L-Aspartate 4-semialdehyde + NADH + H+ (R01773, EC 1.1.1.3). Catalysed by bifunctional aspartokinase / homoserine dehydrogenase 1: G148_2012. Alternatively: L-Homoserine + NADP+ <=> L-Aspartate 4-semialdehyde + NADPH + H+ (R01775, EC 1.1.1.3). Catalysed by bifunctional aspartokinase / homoserine dehydrogenase 1: G148_2012.
4. L-Homoserine <=> O-Phospho-L-homoserine. Reaction R01771. No gene is listed for this step.
5. O-Phospho-L-homoserine <=> L-Threonine. Reaction R01466. No gene is listed for this step.

[C5 isoprenoid biosynthesis, mevalonate pathway (module M00095, partly present)]
1. Acetyl-CoA <=> Acetoacetyl-CoA. 2 Acetyl-CoA <=> CoA + Acetoacetyl-CoA (R00238, EC 2.3.1.16, 2.3.1.9). Catalysed by acetyl-CoA C-acetyltransferase: G148_0925; acetyl-CoA acyltransferase: G148_1567.
2. Acetoacetyl-CoA + Acetyl-CoA <=> (S)-3-Hydroxy-3-methylglutaryl-CoA. Reaction R01978. No gene is listed for this step.
3. (S)-3-Hydroxy-3-methylglutaryl-CoA <=> (R)-Mevalonate. Reaction R02082. No gene is listed for this step.
4. (R)-Mevalonate <=> (R)-5-Phosphomevalonate. ATP + (R)-Mevalonate <=> ADP + (R)-5-Phosphomevalonate (R02245, EC 2.7.1.36). Catalysed by mevalonate kinase: G148_1183.
5. (R)-5-Phosphomevalonate <=> (R)-5-Diphosphomevalonate. Reaction R03245. No gene is listed for this step.
6. (R)-5-Diphosphomevalonate <=> Isopentenyl diphosphate. ATP + (R)-5-Diphosphomevalonate <=> ADP + Orthophosphate + Isopentenyl diphosphate + CO2 (R01121, EC 4.1.1.33). Catalysed by diphosphomevalonate decarboxylase: G148_0975.
7. Isopentenyl diphosphate <=> Dimethylallyl diphosphate (R01123, EC 5.3.3.2). Catalysed by isopentenyl-diphosphate Delta-isomerase: G148_1467.

[Phenylalanine biosynthesis, chorismate => phenylpyruvate => phenylalanine (module M00024, partly present)]
1. Chorismate <=> Prephenate (R01715, EC 5.4.99.5). Catalysed by chorismate mutase: G148_1106.
2. Prephenate <=> Phenylpyruvate. Prephenate <=> Phenylpyruvate + H2O + CO2 (R01373, EC 4.2.1.51). Catalysed by prephenate dehydratase: G148_1270.
3. Phenylpyruvate <=> L-Phenylalanine. L-Phenylalanine + 2-Oxoglutarate <=> Phenylpyruvate + L-Glutamate (R00694, EC 2.6.1.1). Catalysed by aspartate aminotransferase: G148_0484, G148_0937, G148_1520.

[Further reactions]
- 3-Oxo-OPC8-CoA <=> OPC6-CoA. OPC6-CoA + Acetyl-CoA <=> CoA + 3-Oxo-OPC8-CoA (R07891, EC 2.3.1.16). Catalysed by acetyl-CoA acyltransferase: G148_1567.
- 3-Oxo-OPC6-CoA <=> OPC4-CoA. OPC4-CoA + Acetyl-CoA <=> CoA + 3-Oxo-OPC6-CoA (R07895, EC 2.3.1.16). Catalysed by acetyl-CoA acyltransferase: G148_1567.
- 3-Oxo-OPC4-CoA <=> (+)-7-Isojasmonic acid CoA. (+)-7-Isojasmonic acid CoA + Acetyl-CoA <=> CoA + 3-Oxo-OPC4-CoA (R07899, EC 2.3.1.16). Catalysed by acetyl-CoA acyltransferase: G148_1567.
- (S)-3-Hydroxy-3-methylglutaryl-CoA <=> (R)-Mevalonate. (R)-Mevalonate + CoA + 2 NAD+ <=> (S)-3-Hydroxy-3-methylglutaryl-CoA + 2 NADH + 2 H+ (R02081, EC 1.1.1.88). Catalysed by hydroxymethylglutaryl-CoA reductase: G148_2020.
- (S)-3-Methyl-2-oxopentanoic acid <=> L-Isoleucine. L-Isoleucine + 2-Oxoglutarate <=> (S)-3-Methyl-2-oxopentanoic acid + L-Glutamate (R02199, EC 2.6.1.42). Catalysed by branched-chain amino acid aminotransferase: G148_1877.
- Hydrogen peroxide <=> Oxygen. 2 Hydrogen peroxide <=> Oxygen + 2 H2O (R00009, EC 1.11.1.6). Catalysed by catalase: G148_0128, G148_1592.
- Glycine <=> L-Serine. 5,10-Methylenetetrahydrofolate + Glycine + H2O <=> Tetrahydrofolate + L-Serine (R00945, EC 2.1.2.1). Catalysed by glycine hydroxymethyltransferase: G148_0860.
- Glycine <=> Ammonia. Glycine + Tetrahydrofolate + NAD+ <=> 5,10-Methylenetetrahydrofolate + Ammonia + CO2 + NADH + H+ (R01221, EC 1.4.1.27). Catalysed by glycine cleavage system P protein (glycine dehydrogenase): G148_0913; dihydrolipoyl dehydrogenase: G148_0953, G148_1144; glycine cleavage system T protein (aminomethyltransferase): G148_1466; glycine cleavage system H protein: G148_0020.
- 2-Methoxy-6-all-trans-polyprenyl-1,4-benzoquinol <=> 5-Methoxy-2-methyl-3-(all-trans-polyprenyl)benzene-1,4-diol. S-Adenosyl-L-methionine + 2-Methoxy-6-all-trans-polyprenyl-1,4-benzoquinol <=> S-Adenosyl-L-homocysteine + 5-Methoxy-2-methyl-3-(all-trans-polyprenyl)benzene-1,4-diol (R09737, EC 2.1.1.201). Catalysed by demethylmenaquinone methyltransferase / 2-methoxy-6-polyprenyl-1,4-benzoquinol methylase: G148_1579.
- D-Fructose 6-phosphate <=> D-Mannose 6-phosphate. D-Mannose 6-phosphate <=> D-Fructose 6-phosphate (R00772, EC 5.3.1.8). Catalysed by mannose-6-phosphate isomerase: G148_0622.
- D-Mannose 6-phosphate <=> D-Mannose 1-phosphate (R01818, EC 5.4.2.8). Catalysed by phosphomannomutase: G148_0500.
- D-Mannose 1-phosphate <=> GDP-mannose. GTP + D-Mannose 1-phosphate <=> Diphosphate + GDP-mannose (R00885, EC 2.7.7.13). Catalysed by mannose-1-phosphate guanylyltransferase: G148_0342.
- L-Galactose <=> L-Galactono-1,4-lactone. L-Galactose + NAD+ <=> L-Galactono-1,4-lactone + NADH + H+ (R07675, EC 1.1.1.122). Catalysed by D-threo-aldose 1-dehydrogenase: G148_0129.
- Anthraniloyl-CoA <=> 2-Methylquinolin-4-ol. Anthraniloyl-CoA + 2 Malonyl-CoA <=> 2-Methylquinolin-4-ol + 3 CO2 + 3 CoA (R12049, EC 2.3.1.-). Catalysed by acyl carrier protein: G148_0635.
- Indoleglycerol phosphate <=> Indole. Indoleglycerol phosphate <=> Indole + D-Glyceraldehyde 3-phosphate (R02340, EC 4.2.1.20). Catalysed by tryptophan synthase alpha chain: G148_1395; tryptophan synthase beta chain: G148_1393.
- L-Methionine <=> S-Adenosyl-L-methionine. Orthophosphate + Diphosphate + S-Adenosyl-L-methionine <=> ATP + L-Methionine + H2O (R00177, EC 2.5.1.6). Catalysed by S-adenosylmethionine synthetase: G148_0126.
- ADP-glucose <=> Amylose. ADP-glucose + Amylose <=> ADP + Amylose (R02421, EC 2.4.1.21). Catalysed by starch synthase: G148_1946.
- Ammonia <=> L-Glutamine. ATP + L-Glutamate + Ammonia <=> ADP + Orthophosphate + L-Glutamine (R00253, EC 6.3.1.2). Catalysed by glutamine synthetase: G148_0327.
- L-Glutamine <=> Carbamoyl phosphate. 2 ATP + L-Glutamine + HCO3- + H2O <=> 2 ADP + Orthophosphate + L-Glutamate + Carbamoyl phosphate (R00575, EC 6.3.5.5). Catalysed by carbamoyl-phosphate synthase large subunit: G148_1176; carbamoyl-phosphate synthase small subunit: G148_1173.
- L-Arogenate <=> L-Phenylalanine. L-Arogenate <=> L-Phenylalanine + H2O + CO2 (R00691, EC 4.2.1.51). Catalysed by prephenate dehydratase: G148_1270.
- trans,trans-Farnesyl diphosphate <=> di-trans,poly-cis-Undecaprenyl diphosphate. trans,trans-Farnesyl diphosphate + 8 Isopentenyl diphosphate <=> di-trans,poly-cis-Undecaprenyl diphosphate + 8 Diphosphate (R06447, EC 2.5.1.31). Catalysed by undecaprenyl diphosphate synthase: G148_0550.
- trans,trans-Farnesyl diphosphate <=> all-trans-Octaprenyl diphosphate. trans,trans-Farnesyl diphosphate + 5 Isopentenyl diphosphate <=> all-trans-Octaprenyl diphosphate + 5 Diphosphate (R09248, EC 2.5.1.90). Catalysed by octaprenyl-diphosphate synthase: G148_1119.
